Escherichia_7 (cgj-tang/MAMBO_MCMC_run): Polycyclic aromatic hydrocarbon degradation
Organism: Escherichia coli B088
3 reactions and 2 genes.
The model file names no subsystems; reactions are grouped by the subsystem or pathway that their identifiers have in BiGG, VMH, KEGG or MetaCyc, so a group may be only a fragment of its pathway.

1. rxn03921, EC 1.2.1.-
   H2O + NAD + 1-Hydroxy-2-naphthaldehyde ⇌ NADH + 2 H+ + 1-Hydroxy-2-naphthoate  (cytosol_0)
   Genes: fig|550672.3.peg.3479

2. benzene 1 4 dicarboxylate NADH oxygen oxidoreductase 1 2 hydroxylating, EC 1.14.12.15
   NADH + O2 + H+ + Terephthalate ⇌ NAD + Terephthalate-1,2-cis-dihydrodiol  (cytosol_0)
   Genes: fig|550672.3.peg.2285

3. 2 formylbenzoate NAD oxidoreductase, EC 1.2.1.78
   H2O + NAD + o-Formylbenzoic acid ⇌ NADH + 2 H+ + Phthalate  (cytosol_0)
   Genes: fig|550672.3.peg.3479

Genes: fig|550672.3.peg.3479, fig|550672.3.peg.2285